# Cardiolipin Biosynthesis CL(i-13:0/14:0/20:0/23:0) (PW233150)

Organism: Homo sapiens
Category: Metabolic

## Description
Cardiolipin (CL) is an important component of the inner mitochondrial membrane where it constitutes about 20% of the total lipid composition. It is essential for the optimal function of numerous enzymes that are involved in mitochondrial energy metabolism (Wikipedia). Cardiolipin biosynthesis occurs mainly in the mitochondria, but there also exists an alternative synthesis route for CDP-diacylglycerol that takes place in the endoplasmic reticulum. This second route may supplement this pathway. All membrane-localized enzymes are coloured dark green in the image. First, dihydroxyacetone phosphate (or glycerone phosphate) from glycolysis is used by the cytosolic enzyme glycerol-3-phosphate dehydrogenase [NAD(+)] to synthesize sn-glycerol 3-phosphate. Second, the mitochondrial outer membrane enzyme glycerol-3-phosphate acyltransferase esterifies an acyl-group to the sn-1 position of sn-glycerol 3-phosphate to form 1-acyl-sn-glycerol 3-phosphate (lysophosphatidic acid or LPA). Third, the enzyme 1-acyl-sn-glycerol-3-phosphate acyltransferase converts LPA into phosphatidic acid (PA or 1,2-diacyl-sn-glycerol 3-phosphate) by esterifying an acyl-group to the sn-2 position of the glycerol backbone. PA is then transferred to the inner mitochondrial membrane to continue cardiolipin synthesis. Fourth, magnesium-dependent phosphatidate cytidylyltransferase catalyzes the conversion of PA into CDP-diacylglycerol. Fifth, CDP-diacylglycerol--glycerol-3-phosphate 3-phosphatidyltransferase synthesizes phosphatidylglycerophosphate (PGP). Sixth, phosphatidylglycerophosphatase and protein-tyrosine phosphatase dephosphorylates PGP to form phosphatidylglycerol (PG). Last, cardiolipin synthase catalyzes the synthesis of cardiolipin by transferring a phosphatidyl group from a second CDP-diacylglycerol to PG. It requires a divalent metal cation cofactor.

## Reactions among these elements
1. Dihydroxyacetone phosphate + NADH => Glycerol 3-phosphate + NAD; catalysed by Glycerol-3-phosphate dehydrogenase [NAD(+)], cytoplasmic (GPD1)
2. Isotridecanoyl-CoA + Glycerol 3-phosphate => Coenzyme A + LysoPA(i-13:0/0:0); catalysed by Glycerol-3-phosphate acyltransferase (GPAM)

## Proteins
Glycerol-3-phosphate dehydrogenase [NAD(+)], cytoplasmic (GPD1, P21695); 1-Acyl-sn-glycerol-3-phosphate acyltransferase epsilon (AGPAT5, Q9NUQ2); Phosphatidate cytidylyltransferase 2 (CDS2, O95674); CDP-diacylglycerol--glycerol-3-phosphate 3-phosphatidyltransferase, mitochondrial (PGS1, Q32NB8); Phosphatidylglycerophosphatase and protein-tyrosine phosphatase 1 (PTPMT1, Q8WUK0); Cardiolipin synthase (CRLS1, Q9UJA2); Glycerol-3-phosphate acyltransferase

## Genes in the diagram
GPAM

## Metabolites
Coenzyme A; Cytidine monophosphate; Cytidine triphosphate; Dihydroxyacetone phosphate; Glycerol 3-phosphate; Hydrogen Ion; Isotridecanoyl-CoA; LysoPA(i-13:0/0:0); NAD; NADH; PG(16:0/16:0); Phosphate; Pyrophosphate; Tetradecanoyl-CoA ; Water

## References
PMID 16678169, PMID 21173190, PMID 22409430, PMID 18238778, PMID 16460752